Pathway: Degradation of aromatic compounds - Nostoc sp. NIES-3756
KEGG pathway non01220
Organism: Nostoc sp. NIES-3756 (Prokaryotes > Bacteria > Cyanobacteriota > Nostoc)
Projected from a reference pathway through KEGG orthologs, so not all of it need apply to this organism.
Class: Pathway map

[Reactions]
* 2-Hydroxymuconate <=> gamma-Oxalocrotonate (R03966, EC 5.3.2.6). Catalysed by 4-oxalocrotonate tautomerase: NOS3756_47660.
* 2-Hydroxy-5-methyl-cis,cis-muconate <=> 2-Oxo-5-methyl-cis-muconate (R05389, EC 5.3.2.6). Catalysed by 4-oxalocrotonate tautomerase: NOS3756_47660.
* Phenol => 4-Hydroxybenzoate. 4-Hydroxybenzoate <=> Phenol + CO2 (R01238, EC 4.1.1.61). Catalysed by flavin prenyltransferase: NOS3756_44350.
* 1-Hydroxymethylnaphthalene => 1-Naphthaldehyde. 1-Hydroxymethylnaphthalene + NAD+ <=> 1-Naphthaldehyde + NADH + H+ (R06917, EC 1.1.1.1). Catalysed by S-(hydroxymethyl)glutathione dehydrogenase / alcohol dehydrogenase: NOS3756_13040.
* (2-Naphthyl)methanol => 2-Naphthaldehyde. (2-Naphthyl)methanol + NAD+ <=> 2-Naphthaldehyde + NADH + H+ (R06927, EC 1.1.1.1). Catalysed by S-(hydroxymethyl)glutathione dehydrogenase / alcohol dehydrogenase: NOS3756_13040.
